One subsystem of AGORA2 Lachnoclostridium nov ERR1022387, a genome-scale metabolic model of Lachnoclostridium nov ERR1022387, version 2.01: 13 reactions and 16 genes.
Reactions are grouped by the subsystem they have in other AGORA2 strains.

- 5-Deoxyadenosine + H2O => 5-deoxyribose + Adenine in the cytoplasm. 5-deoxyadenosine nuclosidase, no gene assigned.
- N(2)-acetyl-L-ornithine + 2-Oxoglutarate <=> 2-acetamido-5-oxopentanoate + L-glutamate in the cytoplasm. acetylornithine transaminase (EC 2.6.1.11), encoded by ERR1022387.contigs.RAST.CDS.2615.
- ATP + L-glutamate => ADP + L-Glutamate 5-phosphate in the cytoplasm. glutamate 5-kinase (EC 2.7.2.11), encoded by ERR1022387.contigs.RAST.CDS.2621.
- L-Glutamate 5-phosphate + H+ + NADPH <=> L-Glutamate 5-semialdehyde + NADP+ + phosphate in the cytoplasm. Glutamate-5-semialdehyde dehydrogenase, reversible (EC 1.2.1.41), encoded by ERR1022387.contigs.RAST.CDS.2620.
- N(2)-acetyl-L-ornithine + L-glutamate <=> N-acetyl-L-glutamate(2-) + Ornithine in the cytoplasm. ornithine transacetylase (EC 2.3.1.35), encoded by ERR1022387.contigs.RAST.CDS.2617.
- N-acetyl-L-glutamate(2-) + ATP => N-acetyl-L-gamma-glutamyl phosphate(3-) + ADP in the cytoplasm. acetylglutamate kinase (EC 2.7.2.8), encoded by ERR1022387.contigs.RAST.CDS.2616.
- ATP + CO2 + Ammonium <=> ADP + Carbamoyl phosphate + 2 H+ in the cytoplasm. Carbamate kinase (EC 2.7.2.2), encoded by ERR1022387.contigs.RAST.CDS.132 or ERR1022387.contigs.RAST.CDS.1823.
- 2-Oxoglutarate + erythro-4-hydroxy-L-glutamate(1-) => 4-hydroxy-2-oxoglutarate(2-) + L-glutamate in the cytoplasm. L-Erythro-4-Hydroxyglutamate:2-Oxoglutarate Aminotransferase (EC 2.6.1.1), encoded by ERR1022387.contigs.RAST.CDS.2576 or ERR1022387.contigs.RAST.CDS.2703 or ERR1022387.contigs.RAST.CDS.1569.
- 4-hydroxy-2-oxoglutarate(2-) <=> glyoxylate + Pyruvate in the cytoplasm. 2-dehydro-3-deoxy-phosphogluconate aldolase (EC 4.1.2.14), encoded by (ERR1022387.contigs.RAST.CDS.90 or ERR1022387.contigs.RAST.CDS.292 or ERR1022387.contigs.RAST.CDS.836) and (ERR1022387.contigs.RAST.CDS.836 or ERR1022387.contigs.RAST.CDS.292 or ERR1022387.contigs.RAST.CDS.90).
- 5-Methylthioadenosine + H2O => 5-Methylthio-D-ribose + Adenine in the cytoplasm. methylthioadenosine nucleosidase (EC 3.2.2.16), encoded by ERR1022387.contigs.RAST.CDS.1607 and ERR1022387.contigs.RAST.CDS.1607.
- 5-Methylthio-5-deoxy-D-ribose 1-phosphate <=> 5-Methylthio-5-deoxy-D-ribulose 1-phosphate in the cytoplasm. 5-Methylthioribose-1-Phosphate Isomerase (EC 5.3.1.23), encoded by ERR1022387.contigs.RAST.CDS.2406.
- NADP+ + L-proline <=> 1-Pyrroline-5-carboxylate + 2 H+ + NADPH in the cytoplasm. L-ProlineNADP+ 5-oxidoreductase (EC 1.5.1.2), encoded by ERR1022387.contigs.RAST.CDS.339.
- NAD+ + L-proline => 1-Pyrroline-5-carboxylate + 2 H+ + NADH in the cytoplasm. L-ProlineNAD+ 5-Oxidoreductase (EC 1.5.1.2, 1.5.99.8), encoded by ERR1022387.contigs.RAST.CDS.339.

Genes: ERR1022387.contigs.RAST.CDS.2616, ERR1022387.contigs.RAST.CDS.2615, ERR1022387.contigs.RAST.CDS.132, ERR1022387.contigs.RAST.CDS.1823, ERR1022387.contigs.RAST.CDS.90, ERR1022387.contigs.RAST.CDS.292, ERR1022387.contigs.RAST.CDS.836, ERR1022387.contigs.RAST.CDS.2576, ERR1022387.contigs.RAST.CDS.2703, ERR1022387.contigs.RAST.CDS.1569, ERR1022387.contigs.RAST.CDS.2620, ERR1022387.contigs.RAST.CDS.2621, ERR1022387.contigs.RAST.CDS.1607, ERR1022387.contigs.RAST.CDS.2406, ERR1022387.contigs.RAST.CDS.2617, ERR1022387.contigs.RAST.CDS.339

Subsystem: Arginine and proline metabolism